One subsystem of E. coli iJR904 (bioasp/meneco-pp), a genome-scale metabolic model of an organism or community that the file does not name: 18 reactions.
The model file names no subsystems; reactions are grouped by the subsystem or pathway that their identifiers have in BiGG, VMH, KEGG or MetaCyc, so a group may be only a fragment of its pathway.

1. 3-deoxy-D-arabino-heptulosonate 7-phosphate synthetase, EC 2.5.1.54
   D-Erythrose 4-phosphate + H2O + Phosphoenolpyruvate -> Phosphate + 2-Dehydro-3-deoxy-D-arabino-heptonate 7-phosphate  (cytosol)

2. 3-dehydroquinate synthase, EC 4.2.3.4
   2-Dehydro-3-deoxy-D-arabino-heptonate 7-phosphate -> Phosphate + 3-Dehydroquinate  (cytosol)

3. Phenylalanine transaminase, EC 2.6.1.1, 2.6.1.5, 2.6.1.57
   2-Oxoglutarate + phe-L <-> glu-L + Phenylpyruvate  (cytosol)

4. Tyrosine transaminase, EC 2.6.1.1, 2.6.1.5, 2.6.1.57
   2-Oxoglutarate + tyr-L <-> glu-L + 3-(4-Hydroxyphenyl)pyruvate  (cytosol)

5. 3-phosphoshikimate 1-carboxyvinyltransferase, EC 2.5.1.19
   Phosphoenolpyruvate + Shikimate 5-phosphate <-> Phosphate + 5-O-(1-Carboxyvinyl)-3-phosphoshikimate  (cytosol)

6. Chorismate synthase, EC 4.2.3.5
   5-O-(1-Carboxyvinyl)-3-phosphoshikimate -> Phosphate + Chorismate  (cytosol)

7. Anthranilate synthase, EC 4.1.3.27
   Chorismate + gln-L -> Pyruvate + H+ + glu-L + Anthranilate  (cytosol)

8. Anthranilate phosphoribosyltransferase, EC 2.4.2.18
   Anthranilate + 5-Phospho-alpha-D-ribose 1-diphosphate -> N-(5-Phospho-D-ribosyl)anthranilate + Diphosphate  (cytosol)

9. Phosphoribosylanthranilate isomerase (irreversible), EC 5.3.1.24
   N-(5-Phospho-D-ribosyl)anthranilate -> 1-(2-Carboxyphenylamino)-1-deoxy-D-ribulose 5-phosphate  (cytosol)

10. Indole-3-glycerol-phosphate synthase, EC 4.1.1.48
   1-(2-Carboxyphenylamino)-1-deoxy-D-ribulose 5-phosphate + H+ -> CO2 + C'-(3-Indolyl)-glycerol 3-phosphate + H2O  (cytosol)

11. Tryptophan synthase (indoleglycerol phosphate), EC 4.2.1.20
   C'-(3-Indolyl)-glycerol 3-phosphate + ser-L -> trp-L + H2O + Glyceraldehyde 3-phosphate  (cytosol)

12. Tryptophanase (L-tryptophan), EC 4.1.99.1
   H2O + trp-L <-> Pyruvate + Indole + Ammonium  (cytosol)

13. Tryptophan synthase (indole), EC 4.2.1.122, 4.2.1.20
   Indole + ser-L -> trp-L + H2O  (cytosol)

14. Tryptophan synthase (indoleglycerol phosphate), EC 4.1.2.8, 4.2.1.20
   C'-(3-Indolyl)-glycerol 3-phosphate -> Indole + Glyceraldehyde 3-phosphate  (cytosol)

15. Chorismate mutase, EC 5.4.99.5
   Chorismate -> Prephenate  (cytosol)

16. Prephenate dehydrogenase, EC 1.3.1.12
   NAD+ + Prephenate -> CO2 + NADH + 3-(4-Hydroxyphenyl)pyruvate  (cytosol)

17. Prephenate dehydratase, EC 4.2.1.51, 4.2.1.91
   H+ + Prephenate -> CO2 + Phenylpyruvate + H2O  (cytosol)

18. Shikimate dehydrogenase, EC 1.1.1.25, 1.1.1.282
   3-Dehydroshikimate + H+ + NADPH <-> Shikimate + NADP+  (cytosol)

Subsystem: Tyrosine, Tryptophan, and Phenylalanine Metabolism